Cardiolipin Biosynthesis CL(i-13:0/17:0/i-19:0/23:0) (SMP0237343)

Organism: Homo sapiens
Category: Metabolite Pathway / Metabolic

Summary
Cardiolipin (CL) is an important component of the inner mitochondrial membrane where it constitutes about 20% of the total lipid composition. It is essential for the optimal function of numerous enzymes that are involved in mitochondrial energy metabolism (Wikipedia). Cardiolipin biosynthesis occurs mainly in the mitochondria, but there also exists an alternative synthesis route for CDP-diacylglycerol that takes place in the endoplasmic reticulum. This second route may supplement this pathway. All membrane-localized enzymes are coloured dark green in the image. First, dihydroxyacetone phosphate (or glycerone phosphate) from glycolysis is used by the cytosolic enzyme glycerol-3-phosphate dehydrogenase [NAD(+)] to synthesize sn-glycerol 3-phosphate. Second, the mitochondrial outer membrane enzyme glycerol-3-phosphate acyltransferase esterifies an acyl-group to the sn-1 position of sn-glycerol 3-phosphate to form 1-acyl-sn-glycerol 3-phosphate (lysophosphatidic acid or LPA). Third, the enzyme 1-acyl-sn-glycerol-3-phosphate acyltransferase converts LPA into phosphatidic acid (PA or 1,2-diacyl-sn-glycerol 3-phosphate) by esterifying an acyl-group to the sn-2 position of the glycerol backbone. PA is then transferred to the inner mitochondrial membrane to continue cardiolipin synthesis. Fourth, magnesium-dependent phosphatidate cytidylyltransferase catalyzes the conversion of PA into CDP-diacylglycerol. Fifth, CDP-diacylglycerol--glycerol-3-phosphate 3-phosphatidyltransferase synthesizes phosphatidylglycerophosphate (PGP). Sixth, phosphatidylglycerophosphatase and protein-tyrosine phosphatase dephosphorylates PGP to form phosphatidylglycerol (PG). Last, cardiolipin synthase catalyzes the synthesis of cardiolipin by transferring a phosphatidyl group from a second CDP-diacylglycerol to PG. It requires a divalent metal cation cofactor.

Reactions among these elements
1. Dihydroxyacetone phosphate + NADH => Glycerol 3-phosphate + NAD; enzyme: Glycerol-3-phosphate dehydrogenase [NAD(+)], cytoplasmic (GPD1)
2. Isotridecanoyl-CoA + Glycerol 3-phosphate => Coenzyme A + LysoPA(i-13:0/0:0); enzyme: Glycerol-3-phosphate acyltransferase (GPAM)

Proteins
Glycerol-3-phosphate dehydrogenase [NAD(+)], cytoplasmic (GPD1, P21695); 1-Acyl-sn-glycerol-3-phosphate acyltransferase epsilon (AGPAT5, Q9NUQ2); Phosphatidate cytidylyltransferase 2 (CDS2, O95674); CDP-diacylglycerol--glycerol-3-phosphate 3-phosphatidyltransferase, mitochondrial (PGS1, Q32NB8); Phosphatidylglycerophosphatase and protein-tyrosine phosphatase 1 (PTPMT1, Q8WUK0); Cardiolipin synthase (CRLS1, Q9UJA2); Glycerol-3-phosphate acyltransferase

Genes in the diagram
GPAM

Metabolites
Coenzyme A; Cytidine monophosphate; Cytidine triphosphate; Dihydroxyacetone phosphate; Glycerol 3-phosphate; Heptadecanoyl-CoA; Hydrogen Ion; Isotridecanoyl-CoA; LysoPA(i-13:0/0:0); NAD; NADH; PG(16:0/16:0); Phosphate; Pyrophosphate; Water

References
PMID 16678169, PMID 21173190, PMID 22409430, PMID 18238778, PMID 16460752, PMID 24549054, PMID 7772607, PMID 14702039, PMID 17974005